Stilbenoid, diarylheptanoid and gingerol biosynthesis in Methylobacterium sp. (strain 4-46)
Subsystem of Path2Models BMID000000141807, a genome-scale metabolic model of Methylobacterium sp. (strain 4-46). It holds 1 reaction and 1 gene.
The model assigns no subsystems; reactions are grouped by the KEGG pathway of their KEGG reaction, so a group may be only a fragment of its pathway. Arrows are two-way because the pipeline did not curate directions.

reaction | equation | compartment | EC | gene rule | PMID
R04257 | piceatannol <-> trans-resveratrol | intracellular | 1.14.-.- | M446_2531 | -